One subsystem of Path2Models BMID000000142026, a genome-scale metabolic model of Synechococcus sp. (strain WH8102): 1 reaction and 1 gene.
The model assigns no subsystems; reactions are grouped by the KEGG pathway of their KEGG reaction, so a group may be only a fragment of its pathway. Arrows are two-way because the pipeline did not curate directions.

1. (1S,2R)-1-C-(indol-3-yl)glycerol 3-phosphate D-glyceraldehyde-3-phosphate-lyase, EC 4.1.2.8, 4.2.1.20
   indole + D-glyceraldehyde 3-phosphate <-> (1S,2R)-1-C-(indol-3-yl)glycerol 3-phosphate(2-)  (intracellular)
   Genes: SYNW1519
   KEGG R02340

Subsystem: Benzoxazinoid biosynthesis